Membrane Lipid Metabolism in Roseburia inulinivorans DSM 16841
Subsystem of Roseburia inulinivorans DSM 16841 (cgj-tang/MAMBO_MCMC_run), a genome-scale metabolic model of Roseburia inulinivorans DSM 16841. It holds 17 reactions and 5 genes.
The model file names no subsystems; reactions are grouped by the subsystem or pathway that their identifiers have in BiGG, VMH, KEGG or MetaCyc, so a group may be only a fragment of its pathway.

1. acetyl-CoA C-acetyltransferase, EC 2.3.1.9
   2 Acetyl-CoA ⇌ Acetoacetyl-CoA + CoA  (cytosol)
   Genes: 0000000.0.peg.3631 or 0000000.0.peg.3631

2. 3-hydroxyacyl-CoA dehydrogenase (acetoacetyl-CoA), EC 1.1.1.35
   Acetoacetyl-CoA + H+ + NADH ⇌ (S)-3-hydroxybutanoyl-CoA(4-) + NAD+  (cytosol)
   Genes: 0000000.0.peg.3630

3. acetyl-CoA C-acyltransferase (butanoyl-CoA) (r), EC 2.3.1.16
   Acetyl-CoA + Butanoyl-CoA ⇌ 3-Oxohexanoyl-CoA + CoA  (cytosol)
   Genes: 0000000.0.peg.3631 or 0000000.0.peg.3631

4. 3-hydroxyacyl-CoA dehydrogenase (3-oxohexanoyl-CoA), EC 1.1.1.35
   3-Oxohexanoyl-CoA + H+ + NADH ⇌ (S)-3-Hydroxyhexanoyl-CoA + NAD+  (cytosol)
   Genes: 0000000.0.peg.3630

5. acetyl-CoA C-acyltransferase (hexanoyl-CoA) (r), EC 2.3.1.16
   Acetyl-CoA + Hexanoyl-CoA (n-C6:0CoA) ⇌ 3-Oxooctanoyl-CoA + CoA  (cytosol)
   Genes: 0000000.0.peg.3631

6. 3-hydroxyacyl-CoA dehydrogenase (3-oxooctanoyl-CoA), EC 1.1.1.35
   3-Oxooctanoyl-CoA + H+ + NADH ⇌ (S)-3-Hydroxyoctanoyl-CoA + NAD+  (cytosol)
   Genes: 0000000.0.peg.3630

7. acetyl-CoA C-acyltransferase (octanoyl-CoA) (r), EC 2.3.1.16
   Acetyl-CoA + Octanoyl-CoA (n-C8:0CoA) ⇌ 3-Oxodecanoyl-CoA + CoA  (cytosol)
   Genes: 0000000.0.peg.3631

8. 3-hydroxyacyl-CoA dehydrogenase (3-oxodecanoyl-CoA), EC 1.1.1.35
   3-Oxodecanoyl-CoA + H+ + NADH ⇌ (S)-3-Hydroxydecanoyl-CoA + NAD+  (cytosol)
   Genes: 0000000.0.peg.3630

9. acetyl-CoA C-acyltransferase (decanoyl-CoA) (r), EC 2.3.1.16
   Acetyl-CoA + Decanoyl-CoA (n-C10:0CoA) ⇌ 3-Oxododecanoyl-CoA + CoA  (cytosol)
   Genes: 0000000.0.peg.3631

10. 3-hydroxyacyl-CoA dehydrogenase (3-oxododecanoyl-CoA), EC 1.1.1.35
   3-Oxododecanoyl-CoA + H+ + NADH ⇌ (S)-3-Hydroxydodecanoyl-CoA + NAD+  (cytosol)
   Genes: 0000000.0.peg.3630

11. acetyl-CoA C-acyltransferase (dodecanoyl-CoA) (r), EC 2.3.1.16
   Acetyl-CoA + Dodecanoyl-CoA (n-C12:0CoA) ⇌ 3-Oxotetradecanoyl-CoA + CoA  (cytosol)
   Genes: 0000000.0.peg.3631

12. 3-hydroxyacyl-CoA dehydrogenase (3-oxotetradecanoyl-CoA), EC 1.1.1.35
   3-Oxotetradecanoyl-CoA + H+ + NADH ⇌ (S)-3-Hydroxytetradecanoyl-CoA + NAD+  (cytosol)
   Genes: 0000000.0.peg.3630

13. acetyl-CoA C-acyltransferase (tetradecanoyl-CoA) (r), EC 2.3.1.16
   Acetyl-CoA + Tetradecanoyl-CoA (n-C14:0CoA) ⇌ 3-oxopalmitoyl-CoA(4-) + CoA  (cytosol)
   Genes: 0000000.0.peg.3631

14. 3-hydroxyacyl-CoA dehydrogenase (3-oxohexadecanoyl-CoA), EC 1.1.1.35
   3-oxopalmitoyl-CoA(4-) + H+ + NADH ⇌ (S)-3-Hydroxyhexadecanoyl-CoA + NAD+  (cytosol)
   Genes: 0000000.0.peg.3630

15. Acetyl-CoA ACP transacylase, EC 2.3.1.38
   acyl carrier protein + Acetyl-CoA ⇌ Acetyl-ACP + CoA  (cytosol)
   Genes: 0000000.0.peg.730 and 0000000.0.peg.733

16. beta-ketoacyl-ACP synthase, EC 2.3.1.41
   Acetyl-ACP + H+ + Malonyl-[acyl-carrier protein] → acyl carrier protein + Acetoacetyl-ACP + CO2  (cytosol)
   Genes: 0000000.0.peg.730 and 0000000.0.peg.733

17. Malonyl-CoA-ACP transacylase, EC 2.3.1.85
   acyl carrier protein + Malonyl-CoA ⇌ CoA + Malonyl-[acyl-carrier protein]  (cytosol)
   Genes: 0000000.0.peg.735

Genes: 0000000.0.peg.3631, 0000000.0.peg.730, 0000000.0.peg.733, 0000000.0.peg.3630, 0000000.0.peg.735